One subsystem of Model Exported from COBRA Toolbox (hongzhonglu/yeast_GEM_multi_omics_analysis), a genome-scale metabolic model of Saccharomyces cerevisiae S288C: 112 reactions and 27 genes.

1. 3-hexaprenyl-4,5-dihydroxybenzoate transport
   3-hexaprenyl-4,5-dihydroxybenzoic acid (s_0212) <-> 3-hexaprenyl-4,5-dihydroxybenzoic acid (s_0213)  (cytoplasm)

2. ADP/ATP transporter
   ADP (s_0394) + ATP (s_0437) <-> ADP (s_0397) + ATP (s_0434)  (cytoplasm)
   Genes: PET9 or AAC3 or AAC1

3. coenzyme A transport
   CoA (s_0529) -> CoA (s_0532)  (cytoplasm)
   Genes: LEU5

4. D-lactate transport
   (R)-lactate (s_0025) + H+ (s_0794) -> (R)-lactate (s_0027) + H+ (s_0799)  (cytoplasm)

5. D-lactate/pyruvate antiport
   (R)-lactate (s_0025) + pyruvate (s_1401) <-> (R)-lactate (s_0027) + pyruvate (s_1399)  (cytoplasm)

6. pyruvate transport
   H+ (s_0794) + pyruvate (s_1399) -> H+ (s_0799) + pyruvate (s_1401)  (cytoplasm)
   Genes: (MPC1 and MPC3) or (MPC1 and MPC2)

7. iron (II) transport
   iron(2+) (s_0924) -> iron(2+) (s_0926)  (cytoplasm)
   Genes: MRS3 or MRS4

8. isopentenyl diphosphate transport
   isopentenyl diphosphate (s_0943) <-> isopentenyl diphosphate (s_0945)  (cytoplasm)

9. L-glutamate transport
   L-glutamate (s_0991) -> L-glutamate (s_0993)  (cytoplasm)
   Genes: AGC1

10. NAD transport
   NAD (s_1198) -> NAD (s_1200)  (cytoplasm)
   Genes: YEA6 or YIA6

11. NAD transport
   dAMP (s_0585) + NAD (s_1198) -> dAMP (s_0584) + NAD (s_1200)  (cytoplasm)
   Genes: YIA6

12. NAD transport
   AMP (s_0424) + NAD (s_1198) -> AMP (s_0423) + NAD (s_1200)  (cytoplasm)
   Genes: YIA6

13. NAD transport
   dGMP (s_0616) + NAD (s_1198) -> dGMP (s_0615) + NAD (s_1200)  (cytoplasm)
   Genes: YIA6

14. ornithine transport
   H+ (s_0794) + ornithine (s_1268) -> H+ (s_0799) + ornithine (s_1266)  (cytoplasm)
   Genes: ORT1

15. oxaloacetate transport
   H+ (s_0794) + oxaloacetate (s_1271) -> H+ (s_0799) + oxaloacetate (s_1273)  (cytoplasm)
   Genes: OAC1

16. pentaprenyl diphosphate transport
   pentaprenyl diphosphate (s_1311) <-> pentaprenyl diphosphate (s_1313)  (cytoplasm)

17. phosphate transport
   H+ (s_0794) + phosphate (s_1322) -> H+ (s_0799) + phosphate (s_1326)  (cytoplasm)
   Genes: PIC2 or MIR1

18. succinate-fumarate transport
   fumarate (s_0727) + succinate (s_1458) -> fumarate (s_0725) + succinate (s_1460)  (cytoplasm)
   Genes: SFC1

19. 2-dehydro-3-deoxy-D-arabino-heptonate7-phohsphate transport
   7-phospho-2-dehydro-3-deoxy-D-arabino-heptonic acid (s_0349) <-> 7-phospho-2-dehydro-3-deoxy-D-arabino-heptonic acid (s_0350)  (cytoplasm)

20. 2-dehydropantoate transport
   2-dehydropantoate (s_0149) <-> 2-dehydropantoate (s_0150)  (cytoplasm)

21. 2-isopropylmalate transport
   2-isopropylmalate (s_0162) <-> 2-isopropylmalate (s_0164)  (cytoplasm)
   Genes: OAC1

22. 2-methyl-1-butanol transport
   2-methylbutanol (s_0169) <-> 2-methylbutanol (s_0171)  (cytoplasm)

23. 2-methylbutanal transport
   2-methylbutanal (s_0166) <-> 2-methylbutanal (s_0168)  (cytoplasm)

24. 2-methylpropanal transport
   isobutyraldehyde (s_0937) <-> isobutyraldehyde (s_0939)  (cytoplasm)

25. 2-oxobutanoate transporter
   2-oxobutanoate (s_0178) <-> 2-oxobutanoate (s_0179)  (cytoplasm)
   Genes: AQR1 or JEN1

26. 2-phenylethanol transport
   2-phenylethanol (s_0187) <-> 2-phenylethanol (s_0185)  (cytoplasm)

27. 3-carboxy-4-methyl-2-oxopentanoate transport
   (2S)-2-isopropyl-3-oxosuccinate (s_0010) <-> (2S)-2-isopropyl-3-oxosuccinate (s_0011)  (cytoplasm)

28. 3-methyl-2-oxopentanoate transport
   (S)-3-methyl-2-oxopentanoate (s_0056) <-> (S)-3-methyl-2-oxopentanoate (s_0060)  (cytoplasm)

29. 3-methylbutanal transport
   3-methylbutanal (s_0234) <-> 3-methylbutanal (s_0236)  (cytoplasm)
   Note: MetaNetX ID curated (PR #220)

30. 3-octaprenyl-4-hydroxybenzoate transport
   3-hexaprenyl-4-hydroxybenzoic acid (s_0215) <-> 3-hexaprenyl-4-hydroxybenzoic acid (s_0216)  (cytoplasm)

31. 4-aminobenzoate transport
   4-aminobenzoate (s_0271) <-> 4-aminobenzoate (s_0273)  (cytoplasm)

32. 4-aminobutanal transport
   4-aminobutanal (s_0274) <-> 4-aminobutanal (s_0275)  (cytoplasm)

33. 4-aminobutyrate transport
   gamma-aminobutyrate (s_0734) <-> gamma-aminobutyrate (s_0738)  (cytoplasm)

34. 4-hydroxy-2-oxoglutarate transport
   4-hydroxy-2-oxoglutarate (s_0282) <-> 4-hydroxy-2-oxoglutarate (s_0283)  (cytoplasm)

35. 4-hydroxybenzoate transport
   4-hydroxybenzoate (s_0286) <-> 4-hydroxybenzoate (s_0287)  (cytoplasm)

36. 5-aminolevulinate transport
   5-aminolevulinate (s_0315) <-> 5-aminolevulinate (s_0317)  (cytoplasm)

37. acetaldehyde transport
   acetaldehyde (s_0361) <-> acetaldehyde (s_0359)  (cytoplasm)

38. adenine transport
   adenine (s_0383) <-> adenine (s_0385)  (cytoplasm)

39. adenosine 3',5'-bisphosphate transport
   adenosine 3',5'-bismonophosphate (s_0390) <-> adenosine 3',5'-bismonophosphate (s_0392)  (cytoplasm)
   Genes: MRX21

40. asparagine transport
   L-asparagine (s_0969) -> L-asparagine (s_0971)  (cytoplasm)
   Genes: GNP1

41. CO2 transport
   CO2 (s_0456) <-> CO2 (s_0460)  (cytoplasm)

42. D-erythrose 4-phosphate transport
   D-erythrose 4-phosphate (s_0551) <-> D-erythrose 4-phosphate (s_0552)  (cytoplasm)

43. dhnpt transport
   7,8-dihydroneopterin (s_0343) <-> 7,8-dihydroneopterin (s_0344)  (cytoplasm)

44. dihydrofolate transport
   dihydrofolic acid (s_0625) <-> dihydrofolic acid (s_0626)  (cytoplasm)

45. dihydropteroate transport
   7,8-dihydropteroate (s_0347) <-> 7,8-dihydropteroate (s_0348)  (cytoplasm)
   Note: MetaNetX ID curated (PR #220)

46. dihydroxyacetone phosphate transport
   dihydroxyacetone phosphate (s_0632) <-> dihydroxyacetone phosphate (s_0629)  (cytoplasm)

47. ethanol transport, mitochondrial
   ethanol (s_0680) <-> ethanol (s_0682)  (cytoplasm)

48. farnesyl diphosphate transport
   farnesyl diphosphate (s_0190) <-> farnesyl diphosphate (s_0191)  (cytoplasm)

49. formate transport
   formate (s_0724) -> formate (s_0722)  (cytoplasm)

50. glycerol-3-phosphate shuttle
   glycerol 3-phosphate (s_0767) <-> glycerol 3-phosphate (s_0770)  (cytoplasm)

51. glycine transport
   L-glycine (s_1003) <-> L-glycine (s_1005)  (cytoplasm)
   Genes: YMC1

52. glycoaldehyde transport
   glycolaldehyde (s_0775) <-> glycolaldehyde (s_0777)  (cytoplasm)

53. guanine transport
   guanine (s_0787) <-> guanine (s_0789)  (cytoplasm)

54. guanosine transport
   guanosine (s_0790) -> guanosine (s_0792)  (cytoplasm)

55. hydroxymethylglutaryl-CoA transport
   3-hydroxy-3-methylglutaryl-CoA (s_0218) <-> 3-hydroxy-3-methylglutaryl-CoA (s_0221)  (cytoplasm)

56. indole-3-acetaldehyde transport
   indol-3-ylacetaldehyde (s_0850) <-> indol-3-ylacetaldehyde (s_0852)  (cytoplasm)

57. indole-3-acetate transport
   indole-3-acetate (s_0853) <-> indole-3-acetate (s_0854)  (cytoplasm)

58. isoamyl alcohol transport
   isoamylol (s_0929) <-> isoamylol (s_0931)  (cytoplasm)

59. isobutyl alcohol transport
   isobutanol (s_0932) <-> isobutanol (s_0934)  (cytoplasm)

60. L-alanine transport
   L-alanine (s_0957) -> L-alanine (s_0955)  (cytoplasm)

61. L-erythro-4-hydroxyglutamate transport
   erythro-4-hydroxy-L-glutamic acid (s_0677) <-> erythro-4-hydroxy-L-glutamic acid (s_0678)  (cytoplasm)

62. L-isoleucine transport
   L-isoleucine (s_1018) -> L-isoleucine (s_1016)  (cytoplasm)

63. L-proline transport
   L-proline (s_1035) <-> L-proline (s_1037)  (cytoplasm)

64. methionine transport
   L-methionine (s_1031) -> L-methionine (s_1029)  (cytoplasm)
   Genes: GNP1

65. NH3 transport
   ammonium (s_0419) <-> ammonium (s_0421)  (cytoplasm)

66. O2 transport
   oxygen (s_1275) <-> oxygen (s_1278)  (cytoplasm)

67. panthetheine 4'-phosphate transport
   pantetheine 4'-phosphate (s_1307) <-> pantetheine 4'-phosphate (s_1308)  (cytoplasm)

68. phenylacetaldehyde transport
   phenylacetaldehyde (s_1318) <-> phenylacetaldehyde (s_1320)  (cytoplasm)

69. phenylalanine transport
   L-phenylalanine (s_1032) -> L-phenylalanine (s_1034)  (cytoplasm)

70. protoporphyrinogen IX transport
   protoporphyrinogen (s_1384) <-> protoporphyrinogen (s_1385)  (cytoplasm)

71. PRPP transport
   PRPP (s_1386) <-> PRPP (s_1387)  (cytoplasm)

72. pyrophosphate transport
   diphosphate (s_0633) <-> diphosphate (s_0636)  (cytoplasm)

73. quinolinate transport
   quinolinate (s_1403) <-> quinolinate (s_1404)  (cytoplasm)

74. riboflavin transport
   riboflavin (s_1405) -> riboflavin (s_1407)  (cytoplasm)

75. S-adenosyl-L-homocysteine transport
   S-adenosyl-L-homocysteine (s_1413) <-> S-adenosyl-L-homocysteine (s_1415)  (cytoplasm)

76. serine transport
   L-serine (s_1039) <-> L-serine (s_1042)  (cytoplasm)
   Genes: GNP1

77. threonine transport
   L-threonine (s_1045) -> L-threonine (s_1047)  (cytoplasm)
   Genes: GNP1

78. tryptophan transport
   L-tryptophan (s_1048) -> L-tryptophan (s_1050)  (cytoplasm)

79. tryptophol transport
   tryptophol (s_1529) <-> tryptophol (s_1531)  (cytoplasm)

80. tyrosine transport
   L-tyrosine (s_1051) -> L-tyrosine (s_1053)  (cytoplasm)

81. valine transport
   L-valine (s_1056) <-> L-valine (s_1058)  (cytoplasm)

82. water diffusion
   H2O (s_0803) <-> H2O (s_0807)  (cytoplasm)

83. proton leak
   H+ (s_0794) -> H+ (s_0799)  (cytoplasm)

84. heme a transport
   heme a (s_0811) <-> heme a (s_3714)  (cytoplasm)

85. Iron-sulfur clusters transporter ATM1, mitochondrial
   ATP + H2O + porphyrin <-> ADP + H+ + phosphate + porphyrin  (cytoplasm)
   Genes: ATM1
   Note: added after new annotation (PR #142)

86. N-acetyl-L-glutamate transport
   N-acetyl-L-glutamate (s_4173) <-> N-acetyl-L-glutamate (s_1192)  (cytoplasm)
   Note: added after the Biolog update (PR #149); N-acetyl-L-glutamate_N Source

87. nicotinate transport
   H+ (s_0794) + nicotinate (s_1219) <-> H+ (s_0799) + nicotinate (s_1221)  (cytoplasm)

88. propionyl-CoA transport
   ATP + H2O + propionyl-CoA -> ADP + H+ + phosphate + propionyl-CoA  (cytoplasm)
   Note: added after Gapfilling (PR #185); unknown transporter

89. oleate transport
   oleate (s_1260) <-> oleate (s_3677)  (cytoplasm)

90. L-glutamine transport
   L-glutamine (s_0999) <-> L-glutamine (s_3755)  (cytoplasm)

91. O-acetyl-L-serine transport
   O-acetyl-L-serine (s_1234) <-> O-acetyl-L-serine (s_3905)  (cytoplasm)

92. hydrogen sulfide transport
   hydrogen sulfide (s_0841) <-> hydrogen sulfide (s_3906)  (cytoplasm)

93. L-cysteinylglycine transport
   H+ (s_0794) + L-cysteinylglycine (s_0983) <-> H+ (s_0799) + L-cysteinylglycine (s_3925)  (cytoplasm)

94. thiosulfate transport
   thiosulfate (s_4113) <-> thiosulfate (s_4010)  (cytoplasm)

95. sulphite transport
   sulphite (s_1469) <-> sulphite (s_4011)  (cytoplasm)

96. ethyl hexanoate transport, mitochondrial
   ethyl hexanoate (s_4212) <-> ethyl hexanoate (s_4221)  (cytoplasm)
   Note: added for FA ester pathways (PR #190)

97. ethyl octanoate transport, mitochondrial
   ethyl octanoate (s_4214) <-> ethyl octanoate (s_4222)  (cytoplasm)
   Note: added for FA ester pathways (PR #190)

98. ethyl butanoate transport, mitochondrial
   ethyl butanoate (s_4216) <-> ethyl butanoate (s_4223)  (cytoplasm)
   Note: added for FA ester pathways (PR #190)

99. hexyl acetate transport, mitochondrial
   hexyl acetate (s_4218) -> hexyl acetate (s_4224)  (cytoplasm)
   Note: added for FA ester pathways (PR #190)

100. ethyl decanoate transport, mitochondrial
   ethyl decanoate (s_4220) -> ethyl decanoate (s_4225)  (cytoplasm)
   Note: added for FA ester pathways (PR #190)

101. ethyl acetate transport, mitochondrial
   ethyl acetate (s_4231) -> ethyl acetate (s_0685)  (cytoplasm)
   Note: added for FA ester pathways (PR #190)

102. 1-propyl alcohol transport, mitochondrial
   propanol (s_4235) <-> propanol (s_4233)  (cytoplasm)
   Note: added for FA ester pathways (PR #190)

103. methionol transport, mitochondrial
   methionol (s_4241) <-> methionol (s_4239)  (cytoplasm)
   Note: added for FA ester pathways (PR #190)

104. tyrosol transport, mitochondrial
   tyrosol (s_4247) <-> tyrosol (s_4245)  (cytoplasm)
   Note: added for FA ester pathways (PR #190)

105. ethyl propionate transport, mitochondrial
   ethyl propionate (s_4253) <-> ethyl propionate (s_4261)  (cytoplasm)
   Note: added for FA ester pathways (PR #190)

106. polyphosphate transport, c-m
   H+ (s_0794) + polyphosphate (s_4018) <-> H+ (s_0799) + polyphosphate (s_4291)  (cytoplasm)
   Note: Volatile esters and polyphosphate curation (PR #337)

107. 2-oxoadipate and 2-oxoglutarate transport
   2-oxoadipic acid (s_0177) + 2-oxoglutarate (s_0180) <-> 2-oxoadipic acid (s_0176) + 2-oxoglutarate (s_0182)  (cytoplasm)
   Genes: ODC2 or ODC1

108. AKG transporter, mitochonrial
   2-oxoglutarate (s_0180) + citrate (s_0524) <-> 2-oxoglutarate (s_0182) + citrate (s_0522)  (cytoplasm)
   Genes: YHM2

109. oxoglutarate/malate exchange
   (S)-malate (s_0066) + 2-oxoglutarate (s_0182) -> (S)-malate (s_0068) + 2-oxoglutarate (s_0180)  (cytoplasm)
   Genes: ODC2 or ODC1

110. citrate transport
   (S)-malate (s_0068) + citrate (s_0522) <-> (S)-malate (s_0066) + citrate (s_0524)  (cytoplasm)
   Genes: CTP1

111. citrate transport
   citrate (s_0522) + phosphoenolpyruvate (s_1361) <-> citrate (s_0524) + phosphoenolpyruvate (s_1360)  (cytoplasm)
   Genes: CTP1

112. citrate transport
   citrate (s_0522) + isocitrate (s_0941) <-> citrate (s_0524) + isocitrate (s_0940)  (cytoplasm)
   Genes: CTP1

Subsystem: Transport [c, m]